octanoyl-[acyl-carrier protein] biosynthesis (mitochondria, yeast) in an organism or community that the file does not name
Subsystem of gapseq_com (YunliEricHsieh/IMIC), a genome-scale metabolic model of an organism or community that the file does not name. It holds 78 reactions and 84 genes.
The model file names no subsystems; reactions are grouped by the subsystem or pathway that their identifiers have in BiGG, VMH, KEGG or MetaCyc, so a group may be only a fragment of its pathway.

- (R)-3-Hydroxybutanoyl-[acyl-carrier protein]-c0 → H2O-c0 + But-2-enoyl-[acyl-carrier protein]-c0 in the c 8. (3R)-3-Hydroxybutanoyl-[acyl-carrier-protein] hydro-lyase, encoded by HLX50_01035 or HLX50_03260 or HLX50_03455 or HLX50_14990 or HLX50_20295 or HLX50_22670 or HLX50_04290.
- H+-c0 + NADPH-c0 + But-2-enoyl-[acyl-carrier protein]-c0 → NADP-c0 + Butyryl-ACP-c0 in the c 8. Butyryl-[acyl-carrier protein]:malonyl-CoA C-acyltransferase(decarboxylating, oxoacyl- and enoyl-reducing and thioester-hydrolysing), encoded by HLX50_08245.
- NADP-c0 + R-3-hydroxypalmitoyl-acyl-carrierprotein--c0 → H+-c0 + NADPH-c0 + 3-oxohexadecanoyl-acp-c0 in the c 8. (3R)-3-Hydroxypalmitoyl-[acyl-carrier-protein]:NADP+ oxidoreductase, encoded by HLX50_12750 or HLX50_12775.
- H+-c0 + NADPH-c0 + 3-oxodecanoyl-acp-c0 → NADP-c0 + (R)-3-Hydroxydecanoyl-[acyl-carrier protein]-c0 in the c 8. (3R)-3-Hydroxydecanoyl-[acyl-carrier-protein]:NADP+ oxidoreductase, encoded by HLX50_04960.
- NADP-c0 + D-3-Hydroxyhexanoyl-[acp]-c0 → H+-c0 + NADPH-c0 + 3-Oxohexanoyl-[acp]-c0 in the c 8. (3R)-3-Hydroxyhexanoyl-[acyl-carrier-protein]:NADP+ oxidoreductase, encoded by HLX50_02800 or HLX50_12750.
- H+-c0 + Octanoyl-ACP-c0 + Malonyl-acyl-carrierprotein--c0 → CO2-c0 + 3-oxodecanoyl-acp-c0 + ACP-c0 in the c 8. Octanoyl-[acyl-carrier protein]:malonyl-[acyl-carrier-protein] C-acyltransferase (decarboxylating), encoded by HLX50_22460.
- H+-c0 + Myristoyl-ACP-c0 + Malonyl-acyl-carrierprotein--c0 → CO2-c0 + 3-oxohexadecanoyl-acp-c0 + ACP-c0 in the c 8. Tetradecanoyl-[acyl-carrier protein]:malonyl-[acyl-carrier-protein] C-acyltransferase (decarboxylating), encoded by HLX50_07335 or HLX50_19340 or HLX50_21430 or HLX50_21555.
- H+-c0 + NADPH-c0 + 3-oxohexadecanoyl-acp-c0 → NADP-c0 + R-3-hydroxypalmitoyl-acyl-carrierprotein--c0 in the c 8. (3R)-3-Hydroxypalmitoyl-[acyl-carrier-protein]:NADP+ oxidoreductase, encoded by HLX50_04295.
- NADP-c0 + (R)-3-Hydroxybutanoyl-[acyl-carrier protein]-c0 → H+-c0 + NADPH-c0 + Acetoacetyl-ACP-c0 in the c 8. (3R)-3-Hydroxybutanoyl-[acyl-carrier protein]:NADP+ oxidoreductase, encoded by HLX50_00170 or HLX50_05900 or HLX50_07305.
- H+-c0 + Dodecanoyl-ACP-c0 + Malonyl-acyl-carrierprotein--c0 → CO2-c0 + 3-oxotetradecanoyl-acp-c0 + ACP-c0 in the c 8. dodecanoyl-[acyl-carrier-protein]:malonyl-[acyl-carrier-protein] C-acyltransferase (decarboxylating), encoded by HLX50_12750.
- H+-c0 + NADPH-c0 + 3-oxotetradecanoyl-acp-c0 → NADP-c0 + (R)-3-Hydroxytetradecanoyl-[acyl-carrier-protein]-c0 in the c 8. (3R)-3-Hydroxytetradecanoyl-[acyl-carrier-protein]:NADP+ oxidoreductase, encoded by HLX50_12750.
- NADP-c0 + D-3-Hydroxydodecanoyl-[acp]-c0 → H+-c0 + NADPH-c0 + 3-oxododecanoyl-acp-c0 in the c 8. (3R)-3-Hydroxydodecanoyl-[acyl-carrier-protein]:NADP+ oxidoreductase, encoded by HLX50_00170 or HLX50_07305.
- H+-c0 + Butyryl-ACP-c0 + Malonyl-acyl-carrierprotein--c0 → CO2-c0 + 3-Oxohexanoyl-[acp]-c0 + ACP-c0 in the c 8. butyryl-[acyl-carrier protein]:malonyl-[acyl-carrier-protein] C-acyltransferase (decarboxylating), encoded by HLX50_02670.
- H+-c0 + NADPH-c0 + 3-Oxohexanoyl-[acp]-c0 → NADP-c0 + D-3-Hydroxyhexanoyl-[acp]-c0 in the c 8. (3R)-3-Hydroxyhexanoyl-[acyl-carrier-protein]:NADP+ oxidoreductase, encoded by HLX50_02800 or HLX50_04975 or HLX50_07435 or HLX50_10565 or HLX50_15330 or HLX50_19340 or HLX50_21555.
- NADP-c0 + (R)-3-Hydroxyoctanoyl-[acyl-carrier protein]-c0 → H+-c0 + NADPH-c0 + 3-oxooctanoyl-acp-c0 in the c 8. (3R)-3-Hydroxyoctanoyl-[acyl-carrier-protein]:NADP+ oxidoreductase, encoded by HLX50_07305.
- H+-c0 + Acetyl-ACP-c0 + Malonyl-acyl-carrierprotein--c0 → CO2-c0 + Acetoacetyl-ACP-c0 + ACP-c0 in the c 8. Acyl-[acyl-carrier-protein]:malonyl-[acyl-carrier-protein] C-acyltransferase (decarboxylating), encoded by HLX50_12750.
- H+-c0 + NADPH-c0 + Acetoacetyl-ACP-c0 → NADP-c0 + (R)-3-Hydroxybutanoyl-[acyl-carrier protein]-c0 in the c 8. (3R)-3-Hydroxybutanoyl-[acyl-carrier protein]:NADP+ oxidoreductase, encoded by HLX50_07335 or HLX50_19340 or HLX50_21430 or HLX50_21555.
- NADP-c0 + (R)-3-Hydroxytetradecanoyl-[acyl-carrier-protein]-c0 → H+-c0 + NADPH-c0 + 3-oxotetradecanoyl-acp-c0 in the c 8. (3R)-3-Hydroxytetradecanoyl-[acyl-carrier-protein]:NADP+ oxidoreductase, encoded by HLX50_07305 or HLX50_07905 or HLX50_08245 or HLX50_10855 or HLX50_19610 or HLX50_20985 or HLX50_21260 or HLX50_22825.
- H+-c0 + Decanoyl-ACP-c0 + Malonyl-acyl-carrierprotein--c0 → CO2-c0 + 3-oxododecanoyl-acp-c0 + ACP-c0 in the c 8. Decanoyl-[acyl-carrier protein]:malonyl-[acyl-carrier-protein] C-acyltransferase (decarboxylating), encoded by HLX50_12750 or HLX50_12775.
- H+-c0 + NADPH-c0 + 3-oxododecanoyl-acp-c0 → NADP-c0 + D-3-Hydroxydodecanoyl-[acp]-c0 in the c 8. (3R)-3-Hydroxydodecanoyl-[acyl-carrier-protein]:NADP+ oxidoreductase, encoded by HLX50_02965.
- NADP-c0 + (R)-3-hydroxy-cis-dodec-5-enoyl-[acyl-carrier protein]-c0 → H+-c0 + NADPH-c0 + 3-oxo-cis-dodec-5-enoyl-[acyl-carrier protein]-c0 in the c 8. 3-oxoacyl-[acyl-carrier-protein] reductase (n-C12:1), encoded by HLX50_11245.
- H+-c0 + Hexanoyl-ACP-c0 + Malonyl-acyl-carrierprotein--c0 → CO2-c0 + 3-oxooctanoyl-acp-c0 + ACP-c0 in the c 8. hexanoyl-[acyl-carrier protein]:malonyl-[acyl-carrier-protein] C-acyltransferase (decarboxylating), encoded by HLX50_02960 or HLX50_04960 or HLX50_10990.
- H+-c0 + NADPH-c0 + 3-oxooctanoyl-acp-c0 → NADP-c0 + (R)-3-Hydroxyoctanoyl-[acyl-carrier protein]-c0 in the c 8. (3R)-3-Hydroxyoctanoyl-[acyl-carrier-protein]:NADP+ oxidoreductase, encoded by HLX50_12750 or HLX50_12775.
- NADP-c0 + (R)-3-hydroxy-cis-myristol-7-eoyl-[acyl-carrier protein]-c0 → H+-c0 + NADPH-c0 + 3-oxo-cis-myristol-7-eoyl-[acyl-carrier protein]-c0 in the c 8. 3-oxoacyl-[acyl-carrier-protein] reductase (n-C14:1), encoded by HLX50_19505.
- H+-c0 + NADPH-c0 + (2E)-Tetradecenoyl-[acp]-c0 → NADP-c0 + Myristoyl-ACP-c0 in the c 8. Tetradecanoyl-[acyl-carrier protein]:malonyl-CoA C-acyltransferase(decarboxylating, oxoacyl- and enoyl-reducing and thioester-hydrolysing), encoded by HLX50_12750.
- NADP-c0 + (R)-3-hydroxy-cis-palm-9-eoyl-[acyl-carrier protein]-c0 → H+-c0 + NADPH-c0 + 3-oxo-cis-palm-9-eoyl-[acyl-carrier protein]-c0 in the c 8. 3-oxoacyl-[acyl-carrier-protein] reductase (n-C16:1), encoded by HLX50_02960 or HLX50_04960 or HLX50_10990.
- H+-c0 + NADPH-c0 + (2E)-Octenoyl-[acp]-c0 → NADP-c0 + Octanoyl-ACP-c0 in the c 8. Octanoyl-[acyl-carrier protein]:malonyl-CoA C-acyltransferase(decarboxylating, oxoacyl- and enoyl-reducing and thioester-hydrolysing), encoded by HLX50_10025 or HLX50_10990 or HLX50_11235 or HLX50_18875 or HLX50_19980 or HLX50_21705.
- NADP-c0 + R-3-Hydroxyoctadecanoyl-acyl-carrierprotein--c0 → H+-c0 + NADPH-c0 + 3-Oxooctadecanoyl-[acyl-carrier protein]-c0 in the c 8. 3-oxoacyl-[acyl-carrier-protein] reductase (n-C18:0), encoded by HLX50_00165.
- H+-c0 + (2E)-Hexadecenoyl-[acp]-c0 + NADPH-c0 → NADP-c0 + hexadecanoyl-acp-c0 in the c 8. Hexadecanoyl-[acyl-carrier protein:malonyl-CoA C-acyltransferase(decarboxylating, oxoacyl- and enoyl-reducing and thioester-hydrolysing), no gene assigned.
- NADP-c0 + (R)-3-hydroxy-cis-vacc-11-enoyl-[acyl-carrier protein]-c0 → H+-c0 + NADPH-c0 + 3-oxo-cis-vacc-11-enoyl-[acyl-carrier protein]-c0 in the c 8. 3-oxoacyl-[acyl-carrier-protein] reductase (n-C18:1), encoded by HLX50_15205 and HLX50_21835.
- H+-c0 + NADPH-c0 + (2E)-Dodecenoyl-[acp]-c0 → NADP-c0 + Dodecanoyl-ACP-c0 in the c 8. Dodecanoyl-[acyl-carrier protein]: malonyl-CoA C-acyltransferase(decarboxylating, oxoacyl- and enoyl-reducing and thioester-hydrolysing), encoded by HLX50_07335 or HLX50_12670 or HLX50_21430.
- NADP-c0 + cis-dodec-5-enoyl-[acyl-carrier protein]-c0 → H+-c0 + NADPH-c0 + trans-3-cis-5-dodecenoyl-[acyl-carrier protein]-c0 in the c 8. enoyl-[acyl-carrier-protein] reductase (NADPH) (n-C12:1), encoded by HLX50_19120.
- H+-c0 + NADPH-c0 + (2E)-Decenoyl-[acp]-c0 → NADP-c0 + Decanoyl-ACP-c0 in the c 8. Decanoyl-[acyl-carrier protein]:malonyl-CoA C-acyltransferase(decarboxylating, oxoacyl- and enoyl-reducing and thioester-hydrolysing), encoded by HLX50_06925 or HLX50_08245 or HLX50_09565.
- Tetradecenoyl-ACP-c0 + NADP-c0 → H+-c0 + NADPH-c0 + trans-3-cis-7-myristoleoyl-[acyl-carrier protein]-c0 in the c 8. enoyl-[acyl-carrier-protein] reductase (NADPH) (n-C14:1), encoded by HLX50_10565 or HLX50_14695 or HLX50_15330.
- H+-c0 + NADPH-c0 + (2E)-Hexenoyl-[acp]-c0 → NADP-c0 + Hexanoyl-ACP-c0 in the c 8. Hexanoyl-[acyl-carrier protein]:oxoacyl- and enoyl-reducing and thioester-hydrolysing), encoded by HLX50_12750.
- NADP-c0 + Palmitoyl-ACP-c0 → H+-c0 + (2E)-Hexadecenoyl-[acp]-c0 + NADPH-c0 in the c 8. trans hexadecenoyl-[acp] reductase (NADPH, B-specific), encoded by HLX50_12235.
- H+-c0 + NADPH-c0 + trans-2,3-Dehydroacyl-[acyl-carrier protein]-c0 → NADP-c0 + Acyl-[acyl-carrier protein]-c0 in the c 8. Acyl-[acyl-carrier protein]:NADP+ oxidoreductase, encoded by HLX50_07220.
- Hexadecenoyl-ACP-c0 + NADP-c0 → H+-c0 + NADPH-c0 + trans-3-cis-9-palmitoleoyl-[acyl-carrier protein]-c0 in the c 8. enoyl-[acyl-carrier-protein] reductase (NADPH) (n-C16:1), encoded by HLX50_12750.
- H+-c0 + NADPH-c0 + 3-oxo-cis-dodec-5-enoyl-[acyl-carrier protein]-c0 → NADP-c0 + (R)-3-hydroxy-cis-dodec-5-enoyl-[acyl-carrier protein]-c0 in the c 8. 3-oxoacyl-[acyl-carrier-protein] reductase (n-C12:1), encoded by HLX50_12750 or HLX50_12775.
- (R)-3-hydroxy-cis-dodec-5-enoyl-[acyl-carrier protein]-c0 → H2O-c0 + trans-3-cis-5-dodecenoyl-[acyl-carrier protein]-c0 in the c 8. 3-hydroxyacyl-[acyl-carrier-protein] dehydratase (n-C12:1), encoded by HLX50_07270.
- H+-c0 + NADPH-c0 + trans-3-cis-5-dodecenoyl-[acyl-carrier protein]-c0 → NADP-c0 + cis-dodec-5-enoyl-[acyl-carrier protein]-c0 in the c 8. enoyl-[acyl-carrier-protein] reductase (NADPH) (n-C12:1), encoded by HLX50_06800 and (HLX50_20980 or HLX50_20985).
- H+-c0 + Malonyl-acyl-carrierprotein--c0 + cis-dodec-5-enoyl-[acyl-carrier protein]-c0 → CO2-c0 + ACP-c0 + 3-oxo-cis-myristol-7-eoyl-[acyl-carrier protein]-c0 in the c 8. 3-oxoacyl-[acyl-carrier-protein] synthase (n-C14:1), encoded by HLX50_21310.
- H+-c0 + NADPH-c0 + 3-oxo-cis-myristol-7-eoyl-[acyl-carrier protein]-c0 → NADP-c0 + (R)-3-hydroxy-cis-myristol-7-eoyl-[acyl-carrier protein]-c0 in the c 8. 3-oxoacyl-[acyl-carrier-protein] reductase (n-C14:1), encoded by HLX50_19340.
- (R)-3-hydroxy-cis-myristol-7-eoyl-[acyl-carrier protein]-c0 → H2O-c0 + trans-3-cis-7-myristoleoyl-[acyl-carrier protein]-c0 in the c 8. 3-hydroxyacyl-[acyl-carrier-protein] dehydratase (n-C14:1), encoded by HLX50_07270.
- H+-c0 + NADPH-c0 + trans-3-cis-7-myristoleoyl-[acyl-carrier protein]-c0 → Tetradecenoyl-ACP-c0 + NADP-c0 in the c 8. enoyl-[acyl-carrier-protein] reductase (NADPH) (n-C14:1), encoded by HLX50_22460.
- H+-c0 + Tetradecenoyl-ACP-c0 + Malonyl-acyl-carrierprotein--c0 → CO2-c0 + ACP-c0 + 3-oxo-cis-palm-9-eoyl-[acyl-carrier protein]-c0 in the c 8. 3-oxoacyl-[acyl-carrier-protein] synthase (n-C16:1), encoded by HLX50_21310.
- H+-c0 + NADPH-c0 + 3-oxo-cis-palm-9-eoyl-[acyl-carrier protein]-c0 → NADP-c0 + (R)-3-hydroxy-cis-palm-9-eoyl-[acyl-carrier protein]-c0 in the c 8. 3-oxoacyl-[acyl-carrier-protein] reductase (n-C16:1), encoded by HLX50_16305 or HLX50_21220.
- NADP-c0 + Octadecenoyl-ACP-c0 → H+-c0 + NADPH-c0 + trans-3-cis-11-vacceoyl-[acyl-carrier protein]-c0 in the c 8. enoyl-[acyl-carrier-protein] reductase (NADPH) (n-C18:1), encoded by HLX50_08245 or HLX50_12750.
- H+-c0 + NADPH-c0 + 3-Oxooctadecanoyl-[acyl-carrier protein]-c0 → NADP-c0 + R-3-Hydroxyoctadecanoyl-acyl-carrierprotein--c0 in the c 8. 3-oxoacyl-[acyl-carrier-protein] reductase (n-C18:0), encoded by HLX50_06800.
- R-3-Hydroxyoctadecanoyl-acyl-carrierprotein--c0 → H2O-c0 + trans-octadec-2-enoyl-[acyl-carrier protein]-c0 in the c 8. 3-hydroxyacyl-[acyl-carrier-protein] dehydratase (n-C18:0), encoded by HLX50_01050 or HLX50_04295 or HLX50_14025 or HLX50_21220 or HLX50_21335.
- H2O-c0 + (2E)-Hexenoyl-[acp]-c0 → D-3-Hydroxyhexanoyl-[acp]-c0 in the c 8. (3R)-3-Hydroxybutanoyl-[acyl-carrier-protein] hydro-lyase, encoded by HLX50_12750.
- D-3-Hydroxyhexanoyl-[acp]-c0 → H2O-c0 + (2E)-Hexenoyl-[acp]-c0 in the c 8. (3R)-3-Hydroxybutanoyl-[acyl-carrier-protein] hydro-lyase, encoded by HLX50_01035 or HLX50_03260 or HLX50_03455 or HLX50_14990 or HLX50_20295 or HLX50_22670 or HLX50_10110.
- (2E)-Hexadecenoyl-[acp]-c0 + H2O-c0 → R-3-hydroxypalmitoyl-acyl-carrierprotein--c0 in the c 8. (3R)-3-Hydroxypalmitoyl-[acyl-carrier-protein] hydro-lyase, encoded by HLX50_23170.
- R-3-hydroxypalmitoyl-acyl-carrierprotein--c0 → (2E)-Hexadecenoyl-[acp]-c0 + H2O-c0 in the c 8. (3R)-3-Hydroxypalmitoyl-[acyl-carrier-protein] hydro-lyase, encoded by HLX50_21500.
- H+-c0 + (2E)-Hexadecenoyl-[acp]-c0 + NADPH-c0 → NADP-c0 + Palmitoyl-ACP-c0 in the c 8. trans hexadecenoyl-[acp] reductase (NADPH, B-specific), encoded by HLX50_19505.
- H+-c0 + Palmitoyl-ACP-c0 + Malonyl-acyl-carrierprotein--c0 → CO2-c0 + ACP-c0 + 3-Oxooctadecanoyl-[acyl-carrier protein]-c0 in the c 8. 3-oxoacyl-[acyl-carrier-protein] synthase (n-C18:0), encoded by HLX50_21310.
- H2O-c0 + (2E)-Decenoyl-[acp]-c0 → (R)-3-Hydroxydecanoyl-[acyl-carrier protein]-c0 in the c 8. (3R)-3-Hydroxybutanoyl-[acyl-carrier-protein] hydro-lyase, encoded by HLX50_19340.
- (R)-3-Hydroxydecanoyl-[acyl-carrier protein]-c0 → H2O-c0 + (2E)-Decenoyl-[acp]-c0 in the c 8. (3R)-3-Hydroxybutanoyl-[acyl-carrier-protein] hydro-lyase, encoded by HLX50_04980 or HLX50_15330 or HLX50_16180.
- H2O-c0 + (2E)-Tetradecenoyl-[acp]-c0 → (R)-3-Hydroxytetradecanoyl-[acyl-carrier-protein]-c0 in the c 8. (3R)-3-Hydroxypalmitoyl-[acyl-carrier-protein] hydro-lyase, encoded by HLX50_02960 or HLX50_11120.
- (R)-3-Hydroxytetradecanoyl-[acyl-carrier-protein]-c0 → H2O-c0 + (2E)-Tetradecenoyl-[acp]-c0 in the c 8. (3R)-3-Hydroxypalmitoyl-[acyl-carrier-protein] hydro-lyase, encoded by HLX50_04960 or HLX50_04980.
- H2O-c0 + 2-Hexadecenoyl-[acyl-carrier protein]-c0 → R-3-hydroxypalmitoyl-acyl-carrierprotein--c0 in the c 8. (3R)-3-Hydroxypalmitoyl-[acyl-carrier protein] hydro-lyase, encoded by HLX50_05060.
- R-3-hydroxypalmitoyl-acyl-carrierprotein--c0 → H2O-c0 + 2-Hexadecenoyl-[acyl-carrier protein]-c0 in the c 8. (3R)-3-Hydroxypalmitoyl-[acyl-carrier protein] hydro-lyase, encoded by HLX50_21130.
- H2O-c0 + But-2-enoyl-[acyl-carrier protein]-c0 → (R)-3-Hydroxyacyl-[acyl-carrier protein]-c0 in the c 8. 3-hydroxyacyl-[acyl-carrier-protein] dehydratase (n-C4:0), encoded by HLX50_04290.
- (R)-3-Hydroxyacyl-[acyl-carrier protein]-c0 → H2O-c0 + But-2-enoyl-[acyl-carrier protein]-c0 in the c 8. 3-hydroxyacyl-[acyl-carrier-protein] dehydratase (n-C4:0), encoded by HLX50_08340.
- H+-c0 + NADPH-c0 + 3-oxo-cis-vacc-11-enoyl-[acyl-carrier protein]-c0 → NADP-c0 + (R)-3-hydroxy-cis-vacc-11-enoyl-[acyl-carrier protein]-c0 in the c 8. 3-oxoacyl-[acyl-carrier-protein] reductase (n-C18:1), encoded by HLX50_05060.
- (R)-3-hydroxy-cis-vacc-11-enoyl-[acyl-carrier protein]-c0 → H2O-c0 + trans-3-cis-11-vacceoyl-[acyl-carrier protein]-c0 in the c 8. 3-hydroxyacyl-[acyl-carrier-protein] dehydratase (n-C18:1), encoded by HLX50_05355 or HLX50_09775 or HLX50_10420 or HLX50_18945 or HLX50_19225.
- H+-c0 + NADPH-c0 + trans-3-cis-11-vacceoyl-[acyl-carrier protein]-c0 → NADP-c0 + Octadecenoyl-ACP-c0 in the c 8. enoyl-[acyl-carrier-protein] reductase (NADPH) (n-C18:1), encoded by HLX50_19505.
- H+-c0 + Malonyl-acyl-carrierprotein--c0 + cis-dec-3-enoyl-[acyl-carrier protein]-c0 → CO2-c0 + ACP-c0 + 3-oxo-cis-dodec-5-enoyl-[acyl-carrier protein]-c0 in the c 8. 3-oxoacyl-[acyl-carrier-protein] synthase (n-C12:1), encoded by HLX50_14695.
- H+-c0 + Hexadecenoyl-ACP-c0 + Malonyl-acyl-carrierprotein--c0 → CO2-c0 + ACP-c0 + 3-oxo-cis-vacc-11-enoyl-[acyl-carrier protein]-c0 in the c 8. 3-oxoacyl-[acyl-carrier-protein] synthase (n-C18:1), encoded by HLX50_21310.
- H+-c0 + NADPH-c0 + trans-3-cis-9-palmitoleoyl-[acyl-carrier protein]-c0 → Hexadecenoyl-ACP-c0 + NADP-c0 in the c 8. enoyl-[acyl-carrier-protein] reductase (NADPH) (n-C16:1), encoded by HLX50_19505.
- 12 H+-c0 + 8 NADPH-c0 + 4 Malonyl-acyl-carrierprotein--c0 + Iso-C6-c0 → 4 CO2-c0 + 8 NADP-c0 + 4 H2O-c0 + 4 ACP-c0 + Iso-C14-c0 in the c 8. b-ketoacyl synthetase (Iso-C14:0), encoded by HLX50_21825.
- 12 H+-c0 + 8 NADPH-c0 + 4 Malonyl-acyl-carrierprotein--c0 + Iso-C7-c0 → 4 CO2-c0 + 8 NADP-c0 + 4 H2O-c0 + 4 ACP-c0 + iso-C15-c0 in the c 8. b-ketoacyl synthetase (Iso-C15:0), no gene assigned.
- 15 H+-c0 + 10 NADPH-c0 + 5 Malonyl-acyl-carrierprotein--c0 + Fatty Acid (n-C5-c0 → 5 CO2-c0 + 10 NADP-c0 + 5 H2O-c0 + 5 ACP-c0 + pentadecanoyl-ACP (n-C15-c0 in the c 8. b-ketoacyl synthetase (C15:0), encoded by HLX50_02140 or HLX50_04245 or HLX50_08315.
- 15 H+-c0 + 10 NADPH-c0 + 5 Malonyl-acyl-carrierprotein--c0 + Iso-C6-c0 → 5 CO2-c0 + 10 NADP-c0 + 5 H2O-c0 + 5 ACP-c0 + Iso-C16-c0 in the c 8. b-ketoacyl synthetase (Iso-C16:0), encoded by HLX50_20905.
- 18 H+-c0 + 12 NADPH-c0 + 6 Malonyl-acyl-carrierprotein--c0 + Fatty Acid (n-C5-c0 → 6 CO2-c0 + 12 NADP-c0 + 6 H2O-c0 + 6 ACP-c0 + heptadecanoyl-ACP (n-C17-c0 in the c 8. b-ketoacyl synthetase (C17:0), encoded by HLX50_02140 or HLX50_04245 or HLX50_08315.
- H+-c0 + Malonyl-acyl-carrierprotein--c0 → CO2-c0 + Acetyl-ACP-c0 in the c 8. MALONYL-ACPDECARBOX-RXN.d, encoded by HLX50_04975 or HLX50_10565 or HLX50_15330.
- (R)-3-hydroxy-cis-palm-9-eoyl-[acyl-carrier protein]-c0 → H2O-c0 + trans-3-cis-9-palmitoleoyl-[acyl-carrier protein]-c0 in the c 8. 3-hydroxyacyl-[acyl-carrier-protein] dehydratase (n-C16:1), encoded by HLX50_20975 or HLX50_09600 or HLX50_20965 or HLX50_20970.
- (R)-3-Hydroxyoctanoyl-[acyl-carrier protein]-c0 → H2O-c0 + (2E)-Octenoyl-[acp]-c0 in the c 8. (3R)-3-Hydroxybutanoyl-[acyl-carrier-protein] hydro-lyase, encoded by HLX50_07335.

Genes: HLX50_01035, HLX50_03260, HLX50_03455, HLX50_14990, HLX50_20295, HLX50_22670, HLX50_04290, HLX50_10110, HLX50_21500, HLX50_04980, HLX50_15330, HLX50_16180, HLX50_07335, HLX50_04960, HLX50_12750, HLX50_12775, HLX50_02800, HLX50_00170, HLX50_05900, HLX50_07305, HLX50_07905, HLX50_08245, HLX50_10855, HLX50_19610, HLX50_20985, HLX50_21260, HLX50_22825, HLX50_22460, HLX50_19340, HLX50_21430, HLX50_21555, HLX50_02670, HLX50_02960, HLX50_10990, HLX50_10025, HLX50_11235, HLX50_18875, HLX50_19980, HLX50_21705, HLX50_12670, HLX50_06925, HLX50_09565, HLX50_07220, HLX50_21130, HLX50_07270, HLX50_20975, HLX50_09600, HLX50_20965, HLX50_20970, HLX50_01050, HLX50_04295, HLX50_14025, HLX50_21220, HLX50_21335, HLX50_05355, HLX50_09775, HLX50_10420, HLX50_18945, HLX50_19225, HLX50_08340, HLX50_16305, HLX50_06800, HLX50_05060, HLX50_14695, HLX50_21310, HLX50_20980, HLX50_19505, HLX50_21825, HLX50_02140, HLX50_04245, HLX50_08315, HLX50_20905, HLX50_04975, HLX50_10565, HLX50_23170, HLX50_11120, HLX50_07435, HLX50_02965, HLX50_11245, HLX50_00165, HLX50_15205, HLX50_21835, HLX50_19120, HLX50_12235